AGORA2 Enterococcus faecalis B15725: Cell wall biosynthesis
Organism: Enterococcus faecalis B15725
64 reactions and 30 genes.

1. CDP-glycerol polyglycerophosphate glycerophosphotransferase (CDPGLYCGPT)
   N-Acetyl-beta-D-mannosaminyl-1,4-N-acetyl-D- glucosaminyldiphosphoundecaprenol + 45 CDPglycerol <=> 45 CMP + 45 proton + Prenol-45n teichoic acid  (cytosol)
   Genes: Q93_RS12115 and Q93_RS07130
   MetaNetX MNXR28650

2. D-alanine-polyphosphoribitol ligase (ALAPGPL)
   45 D-alanine + 45 ATP + Prenol-45n teichoic acid => 45 AMP + 45 Water + 45 Diphosphate + Prenol-45n teichoic acid-alanine substituted  (cytosol)
   Genes: Q93_RS19415 and Q93_RS19430 and Q93_RS19425 and Q93_RS19420
   MetaNetX MNXR28649

3. Teichoic acid D-alanine substituted export (TECAAE)
   Peptidoglycan polymer (n-1 subunits) + Prenol-45n teichoic acid-alanine substituted <=> glycerol teichoic acid (n=45), linked, D-ala substituted + Undecaprenyl phosphate  (cytosol)
   Genes: (Q93_RS07090 or Q93_RS05905) and (Q93_RS07095 or Q93_RS05900)
   MetaNetX MNXR28654

4. UDP-N-acetylglucosamine:undecaprenylphosphate N-acetylglucosamine -1-phosphate transferase (ACGAMT), EC 2.7.8.33
   UDP-N-acetyl-alpha-D-glucosamine(2-) + Undecaprenyl phosphate => UMP + Undecaprenyl diphospho N-acetyl-glucosamine  (cytosol)
   Genes: Q93_RS05965
   MetaNetX MNXR81467

5. Minor teichoic acid synthesis (n=30) (TECA4S)
   Water + 30 UDP-N-acetyl-D-galactosamine(2-) + 30 UDPglucose <=> minor teichoic acid (acetylgalactosamine glucose phosphate, n=30) + 30 UDP + 30 UMP  (cytosol)
   MetaNetX MNXR84311

6. phospho-N-acetylmuramoyl-pentapeptide-transferase (gamma-glutamate) (PAPPT2), EC 2.7.8.13
   UDP-N-acetylmuramoyl-L-alanyl-gamma-D-glutamyl-L-lysyl-D-alanyl-D-alanine + Undecaprenyl phosphate => Undecaprenyl-diphospho-N-acetylmuramoyl-L-alanyl-gamma-D-glutamyl-L-lysyl-D-alanyl-D-alanine + UMP  (cytosol)
   Genes: Q93_RS15770
   MetaNetX MNXR55822

7. UDP-N-acetylglucosamine-N-acetylmuramyl-(pentapeptide)pyrophosphoryl-undecaprenol N-acetylglucosamine transferase (UAGPT2), EC 2.4.1.227
   Undecaprenyl-diphospho-N-acetylmuramoyl-L-alanyl-gamma-D-glutamyl-L-lysyl-D-alanyl-D-alanine + UDP-N-acetyl-alpha-D-glucosamine(2-) => proton + Undecaprenyl-diphospho-N-acetylmuramoyl-(N-acetylglucosamine)-L-alanyl-gamma-D-glutamyl-L-lysyl-D-alanyl-D-alanine + UDP  (cytosol)
   Genes: Q93_RS15760
   MetaNetX MNXR55984

8. glutamine synthetase (uaaGgla) (GLNSP2), EC 6.3.1.2
   ATP + Ammonium + Undecaprenyl-diphospho-N-acetylmuramoyl-(N-acetylglucosamine)-L-alanyl-gamma-D-glutamyl-L-lysyl-D-alanyl-D-alanine => ADP + proton + hydrogenphosphate + Undecaprenyl-diphospho-N-acetylmuramoyl-(N-acetylglucosamine)-L-alanyl-D-isoglutaminyl-L-lysyl-D-alanyl-D-alanine  (cytosol)
   Genes: Q93_RS05790
   MetaNetX MNXR83020

9. phospho-N-acetylmuramoyl-pentapeptide-transferase (meso-2,6-diaminopimelate) (PAPPT3), EC 2.7.8.13
   Undecaprenyl phosphate + UDP-N-acetylmuramoyl-L-alanyl-D-glutamyl-meso-2,6-diaminopimeloyl-D-alanyl-D-alanine => Undecaprenyl-diphospho-N-acetylmuramoyl-L-alanyl-D-glutamyl-meso-2,6-diaminopimeloyl-D-alanyl-D-alanine + UMP  (cytosol)
   Genes: Q93_RS15770
   MetaNetX MNXR4101

10. UDP-N-acetylglucosamine-N-acetylmuramyl-(pentapeptide)pyrophosphoryl-undecaprenol N-acetylglucosamine transferase (UAGPT3), EC 2.4.1.227
   UDP-N-acetyl-alpha-D-glucosamine(2-) + Undecaprenyl-diphospho-N-acetylmuramoyl-L-alanyl-D-glutamyl-meso-2,6-diaminopimeloyl-D-alanyl-D-alanine => proton + Undecaprenyl-diphospho-N-acetylmuramoyl-(N-acetylglucosamine)-L-ala-D-glu-meso-2,6-diaminopimeloyl-D-ala-D-ala + UDP  (cytosol)
   Genes: Q93_RS15760
   MetaNetX MNXR55985

11. glutamine synthetase (uaagmda) (GLNSP3), EC 6.3.1.2
   ATP + Ammonium + Undecaprenyl-diphospho-N-acetylmuramoyl-(N-acetylglucosamine)-L-ala-D-glu-meso-2,6-diaminopimeloyl-D-ala-D-ala => ADP + proton + hydrogenphosphate + Undecaprenyl-diphospho-N-acetylmuramoyl-(N-acetylglucosamine)-L-alanyl-D-glutaminyl-meso-2,6-diaminopimeloyl-D-alanyl-D-alanine  (cytosol)
   Genes: Q93_RS05790
   MetaNetX MNXR83021

12. Peptidoglycan subunit synthesis (PEPGLY)
   Peptidoglycan polymer (n-1 subunits) + proton + Undecaprenyl-diphospho-N-acetylmuramoyl-(N-acetylglucosamine)-L-ala-D-glu-meso-2,6-diaminopimeloyl-D-ala-D-ala => Peptidoglycan polymer (n subunits) + Carbon dioxide + Undecaprenyl diphosphate  (cytosol)
   Genes: Q93_RS17245 or Q93_RS11995 or Q93_RS14890
   MetaNetX MNXR67415

13. undecaprenyl-diphosphatase (UDCPDP), EC 3.6.1.27
   Water + Undecaprenyl diphosphate => proton + hydrogenphosphate + Undecaprenyl phosphate  (cytosol)
   Genes: Q93_RS15525 or Q93_RS06870
   MetaNetX MNXR55989

14. Teichoic acid glucose substituted export (TECAGE)
   Peptidoglycan polymer (n-1 subunits) + Prenol-45n teichoic acid-glucose substituted <=> glycerol teichoic acid (n=45), linked, glucose substituted + Undecaprenyl phosphate  (cytosol)
   Genes: (Q93_RS07095 or Q93_RS05900) and (Q93_RS05905 or Q93_RS07090)
   MetaNetX MNXR28653

15. Teichoic acid unsubstituted export (TECAUE)
   Peptidoglycan polymer (n-1 subunits) + Prenol-45n teichoic acid <=> glycerol teichoic acid (n=45), linked, unsubstituted + Undecaprenyl phosphate  (cytosol)
   Genes: (Q93_RS05900 or Q93_RS07095) and (Q93_RS07090 or Q93_RS05905)
   MetaNetX MNXR28652

16. Polyglycerol-phosphate alpha-glucosyltransferase (PGPGT)
   Prenol-45n teichoic acid + 45 UDPglucose <=> 45 proton + Prenol-45n teichoic acid-glucose substituted + 45 UDP  (cytosol)
   MetaNetX MNXR80491

17. Ethanolamine ammonia-lyase (ETHAAL), EC 4.3.1.7
   Ethanolamine => Acetaldehyde + Ammonium  (cytosol)
   Genes: Q93_RS14365 or Q93_RS14360
   Rhea 15316; KEGG R00749; MetaNetX MNXR97968

18. glucosamine-1-phosphate N-acetyltransferase (G1PACT), EC 2.3.1.157
   Acetyl-CoA + D-Glucosamine 1-phosphate => N-Acetyl-D-glucosamine 1-phosphate + Coenzyme A + proton  (cytosol)
   Genes: 1151186.3.2636_5_4.peg
   MetaNetX MNXR2417

19. glutamine synthetase (uaaAgld) (GLNSP1), EC 6.3.1.2
   ATP + Ammonium + Undecaprenyl-diphospho-N-acetylmuramoyl-(N-acetylglucosamine)-L-alanyl-D-glutamyl-L-lysyl-D-alanyl-D-alanine => ADP + proton + hydrogenphosphate + Undecaprenyl-diphospho-N-acetylmuramoyl-(N-acetylglucosamine)-L-alanyl-D-glutaminyl-L-lysyl-D-alanyl-D-alanine  (cytosol)
   Genes: Q93_RS05790
   MetaNetX MNXR83019

20. Hexadecanoyl(palmitoyl)-glycerol-3-phosphate O-acyltransferase (HDG3PACT)
   Glycerol 3-phosphate + fa6coa,Iso-C16:0 CoA Isohexadecanoyl-CoA <=> 1-hexadecanoyl-sn-glycerol 3-phosphate + Coenzyme A  (cytosol)
   Genes: Q93_RS08335 and Q93_RS14420
   MetaNetX MNXR80496

21. isoheptadecanoyl-UDP-glucosyltransferase (monoglucosyl) (IHDUDPMG)
   1,2-Diisoheptadecanoyl-sn-glycerol + UDPglucose <=> proton + Monoglucosyl-1,2 diisoheptadecanoylglycerol + UDP  (cytosol)
   MetaNetX MNXR80528

22. isoheptadecanoyl-UDP-glucosyltransferase (diglucosyl) (IHDUDPG)
   Monoglucosyl-1,2 diisoheptadecanoylglycerol + UDPglucose <=> Diglucosyl-1,2 diisoheptadecanoylglycerol + proton + UDP  (cytosol)
   MetaNetX MNXR80519

23. isoheptadecanoyl-lipoteichoic acid synthesis (n=24), linked, unsubstituted (TECA1SI17), EC 2.7.8.12
   24 CDPglycerol + Diglucosyl-1,2 diisoheptadecanoylglycerol <=> 24 CMP + 24 proton + Isoheptadecanoyllipoteichoic acid (n=24), linked, unsubstituted  (cytosol)
   Genes: Q93_RS07130
   MetaNetX MNXR28749

24. Isoheptadecanoyl-lipoteichoic acid synthesis n=24 linked glucose substituted (TECA2SI17)
   Isoheptadecanoyllipoteichoic acid (n=24), linked, unsubstituted + 24 UDPglucose <=> 24 proton + Isoheptadecanoyllipoteichoic acid (n=24), linked, glucose substituted + 24 UDP  (cytosol)
   MetaNetX MNXR80537

25. Isoheptadecanoyl-lipoteichoic acid synthesis n=24 unlinked D-alanine substituted (TECA3SI17)
   24 D-alanine + 24 ATP + Isoheptadecanoyllipoteichoic acid (n=24), linked, unsubstituted => 24 AMP + 24 Water + Isoheptadecanoyllipoteichoic acid (n=24), linked, D-alanine substituted + 24 Diphosphate  (cytosol)
   Genes: Q93_RS19415
   MetaNetX MNXR28776

26. isoheptadecanoyl-lipoteichoic acid synthesis (n=24), linked, N-acetylglucosamine substituted (TECA5SI17), EC 2.7.8.-
   Isoheptadecanoyllipoteichoic acid (n=24), linked, unsubstituted + 24 UDP-N-acetyl-alpha-D-glucosamine(2-) <=> 24 proton + Isoheptadecanoyllipoteichoic acid (n=24), linked, N-acetyl-D-glucosamine + 24 UDP  (cytosol)
   Genes: Q93_RS05965
   MetaNetX MNXR67457

27. phosphoglucosamine mutase (PGAMT), EC 5.4.2.10
   D-Glucosamine 1-phosphate <=> D-Glucosamine 6-phosphate  (cytosol)
   Genes: 1151186.3.330_3.peg
   MetaNetX MNXR4183

28. Stearoyl-glycerol-3-phosphate O-acyltransferase (SGAT)
   Glycerol 3-phosphate + Stearoyl-CoA (n-C18:0CoA) => 1-octadecanoyl-sn-glycerol 3-phosphate + Coenzyme A  (cytosol)
   Genes: Q93_RS14420 and Q93_RS08335
   MetaNetX MNXR92341

29. Stearoyl-UDP-glucosyltransferase monoglucosyl (SUDPMGT)
   1,2-Diacyl-sn-glycerol (dioctadecanoyl, n-C18:0) + UDPglucose => proton + Monoglucosyl-1,2 distearoylglycerol + UDP  (cytosol)
   MetaNetX MNXR94335

30. Stearoyl-UDP-glucosyltransferase diglucosyl (SUDPDGT)
   Monoglucosyl-1,2 distearoylglycerol + UDPglucose => Diglucosyl-1,2 distearoylglycerol + proton + UDP  (cytosol)
   MetaNetX MNXR80518

31. stearoyl-lipoteichoic acid synthesis (n=24), linked, unsubstituted (TECA1S180), EC 2.7.8.12
   24 CDPglycerol + Diglucosyl-1,2 distearoylglycerol <=> 24 CMP + 24 proton + Stearoyllipoteichoic acid (n=24), linked, unsubstituted  (cytosol)
   Genes: Q93_RS07130
   MetaNetX MNXR28748

32. Stearoyl-lipoteichoic acsd synthesis n=24 linked glucose substituted (TECA2S180)
   Stearoyllipoteichoic acid (n=24), linked, unsubstituted + 24 UDPglucose <=> 24 proton + Stearoyllipoteichoic acid (n=24), linked, glucose substituted + 24 UDP  (cytosol)
   MetaNetX MNXR80536

33. Stearoyl-lipoteichoic acid synthesis n=24 unlinked D-alanine substituted (TECA3S180)
   24 D-alanine + 24 ATP + Stearoyllipoteichoic acid (n=24), linked, unsubstituted => 24 AMP + 24 Water + 24 Diphosphate + Stearoyllipoteichoic acid (n=24), linked, D-alanine substituted  (cytosol)
   Genes: Q93_RS19415
   MetaNetX MNXR28775

34. stearoyl-lipoteichoic acid synthesis (n=24), linked, N-acetylglucosamine substituted (TECA5S180), EC 2.7.8.-
   Stearoyllipoteichoic acid (n=24), linked, unsubstituted + 24 UDP-N-acetyl-alpha-D-glucosamine(2-) <=> 24 proton + Stearoyllipoteichoic acid (n=24), linked, N-acetyl-D-glucosamine + 24 UDP  (cytosol)
   Genes: Q93_RS05965
   MetaNetX MNXR67456

35. Tetradecanoyl-CoA(myristoyl)-glycerol-3-phosphate O-acyltransferase (TDG3PACT)
   Glycerol 3-phosphate + Tetradecanoyl-CoA (n-C14:0CoA) <=> 1-tetradecanoyl-sn-glycerol 3-phosphate + Coenzyme A  (cytosol)
   Genes: Q93_RS14420 and Q93_RS08335
   MetaNetX MNXR28660

36. DTDP-4-Dehydrorhamnose 3, 5-Epimerase (TDPDRE), EC 5.1.3.13
   dTDP-4-dehydro-6-deoxy-alpha-D-glucose(2-) => dTDP-4-dehydro-6-deoxy-L-mannose(2-)  (cytosol)
   Genes: Q93_RS05940
   MetaNetX MNXR74752

37. myristoyl-lipoteichoic acid synthesis (n=24), linked, unsubstituted (TECA1S140), EC 2.7.8.12
   24 CDPglycerol + Diglucosyl-1,2 dimyristoylglycerol <=> 24 CMP + 24 proton + Myristoyllipoteichoic acid (n=24), linked, unsubstituted  (cytosol)
   Genes: Q93_RS07130
   MetaNetX MNXR28747

38. Myristoyl-lipoteichoic acid synthesis n=24 unlinked D-alanine substituted (TECA3S140)
   24 D-alanine + 24 ATP + Myristoyllipoteichoic acid (n=24), linked, unsubstituted => 24 AMP + 24 Water + Myristoyllipoteichoic acid (n=24), linked, D-alanine substituted + 24 Diphosphate  (cytosol)
   Genes: Q93_RS19415
   MetaNetX MNXR94336

39. myristoyl-lipoteichoic acid synthesis (n=24), linked, N-acetylglucosamine substituted (TECA5S140), EC 2.7.8.-
   Myristoyllipoteichoic acid (n=24), linked, unsubstituted + 24 UDP-N-acetyl-alpha-D-glucosamine(2-) <=> 24 proton + Myristoyllipoteichoic acid (n=24), linked, N-acetyl-D-glucosamine + 24 UDP  (cytosol)
   Genes: Q93_RS05965
   MetaNetX MNXR67455

40. palmitoyl-lipoteichoic acid synthesis (n=24), linked, unsubstituted (TECA1S160), EC 2.7.8.12
   24 CDPglycerol + Diglucosyl-1,2 dipalmitoylglycerol <=> 24 CMP + 24 proton + Palmitoyllipoteichoic acid (n=24), linked, unsubstituted  (cytosol)
   Genes: Q93_RS07130
   MetaNetX MNXR28746

41. Palmitoyl-lipoteichoic acid synthesis n=24 unlinked D-alanine substituted (TECA3S160)
   24 D-alanine + 24 ATP + Palmitoyllipoteichoic acid (n=24), linked, unsubstituted => 24 AMP + 24 Water + Palmitoyllipoteichoic acid (n=24), linked, D-alanine substituted + 24 Diphosphate  (cytosol)
   Genes: Q93_RS19415
   MetaNetX MNXR28773

42. palmitoyl-lipoteichoic acid synthesis (n=24), linked, N-acetylglucosamine substituted (TECA5S160), EC 2.7.8.-
   Palmitoyllipoteichoic acid (n=24), linked, unsubstituted + 24 UDP-N-acetyl-alpha-D-glucosamine(2-) <=> 24 proton + Palmitoyllipoteichoic acid (n=24), linked, N-acetyl-D-glucosamine + 24 UDP  (cytosol)
   Genes: Q93_RS05965
   MetaNetX MNXR67454

43. anteisopentadecanoyl-lipoteichoic acid synthesis (n=24), linked, unsubstituted (TECA1SAI15), EC 2.7.8.12
   24 CDPglycerol + Diglucosyl-1,2 dianteisopentadecanoylglycerol <=> Anteisopentadecanoyllipoteichoic acid (n=24), linked, unsubstituted + 24 CMP + 24 proton  (cytosol)
   Genes: Q93_RS07130
   MetaNetX MNXR28753

44. Anteisopentadecanoyl-lipoteichoic acid synthesis n=24 unlinked D-alanine substituted (TECA3SAI15)
   Anteisopentadecanoyllipoteichoic acid (n=24), linked, unsubstituted + 24 D-alanine + 24 ATP => Anteisopentadecanoyllipoteichoic acid (n=24), linked, D-alanine substituted + 24 AMP + 24 Water + 24 Diphosphate  (cytosol)
   Genes: Q93_RS19415
   MetaNetX MNXR80543

45. anteisopentadecanoyl-lipoteichoic acid synthesis (n=24), linked, N-acetylglucosamine substituted (TECA5SAI15), EC 2.7.8.-
   Anteisopentadecanoyllipoteichoic acid (n=24), linked, unsubstituted + 24 UDP-N-acetyl-alpha-D-glucosamine(2-) <=> Anteisopentadecanoyllipoteichoic acid (n=24), linked, N-acetyl-D-glucosamine + 24 proton + 24 UDP  (cytosol)
   Genes: Q93_RS05965
   MetaNetX MNXR67461

46. anteisoheptadecanoyl-lipoteichoic acid synthesis (n=24), linked, unsubstituted (TECA1SAI17), EC 2.7.8.12
   24 CDPglycerol + Diglucosyl-1,2 dianteisoheptadecanoylglycerol <=> Anteisoheptadecanoyllipoteichoic acid (n=24), linked, unsubstituted + 24 CMP + 24 proton  (cytosol)
   Genes: Q93_RS07130
   MetaNetX MNXR28750

47. Anteisoheptadecanoyl-lipoteichoic acid synthesis n=24 linked glucose substituted (TECA2SAI17)
   Anteisoheptadecanoyllipoteichoic acid (n=24), linked, unsubstituted + 24 UDPglucose <=> Anteisoheptadecanoyllipoteichoic acid (n=24), linked, glucose substituted + 24 proton + 24 UDP  (cytosol)
   MetaNetX MNXR80538

48. Anteisoheptadecanoyl-lipoteichoic acid synthesis n=24 unlinked D-alanine substituted (TECA3SAI17)
   Anteisoheptadecanoyllipoteichoic acid (n=24), linked, unsubstituted + 24 D-alanine + 24 ATP => Anteisoheptadecanoyllipoteichoic acid (n=24), linked, D-alanine substituted + 24 AMP + 24 Water + 24 Diphosphate  (cytosol)
   Genes: Q93_RS19415
   MetaNetX MNXR28777

49. anteisoheptadecanoyl-lipoteichoic acid synthesis (n=24), linked, N-acetylglucosamine substituted (TECA5SAI17), EC 2.7.8.-
   Anteisoheptadecanoyllipoteichoic acid (n=24), linked, unsubstituted + 24 UDP-N-acetyl-alpha-D-glucosamine(2-) <=> Anteisoheptadecanoyllipoteichoic acid (n=24), linked, N-acetyl-D-glucosamine + 24 proton + 24 UDP  (cytosol)
   Genes: Q93_RS05965
   MetaNetX MNXR67458

50. isotetradecanoyl-lipoteichoic acid synthesis (n=24), linked, unsubstituted (TECA1SI14), EC 2.7.8.12
   24 CDPglycerol + Diglucosyl-1,2 diisotetradecanoylglycerol <=> 24 CMP + 24 proton + Isotetradecanoyllipoteichoic acid (n=24), linked, unsubstituted  (cytosol)
   Genes: Q93_RS07130
   MetaNetX MNXR28751

51. Isotetradecanoyl-lipoteichoic acid synthesis n=24 unlinked D-alanine substituted (TECA3SI14)
   24 D-alanine + 24 ATP + Isotetradecanoyllipoteichoic acid (n=24), linked, unsubstituted => 24 AMP + 24 Water + Isotetradecanoyllipoteichoic acid (n=24), linked, D-alanine substituted + 24 Diphosphate  (cytosol)
   Genes: Q93_RS19415
   MetaNetX MNXR28778

52. isotetradecanoyl-lipoteichoic acid synthesis (n=24), linked, N-acetylglucosamine substituted (TECA5SI14), EC 2.7.8.-
   Isotetradecanoyllipoteichoic acid (n=24), linked, unsubstituted + 24 UDP-N-acetyl-alpha-D-glucosamine(2-) <=> 24 proton + Isotetradecanoyllipoteichoic acid (n=24), linked, N-acetyl-D-glucosamine + 24 UDP  (cytosol)
   Genes: Q93_RS05965
   MetaNetX MNXR67459

53. isopentadecanoyl-lipoteichoic acid synthesis (n=24), linked, unsubstituted (TECA1SI15), EC 2.7.8.12
   24 CDPglycerol + Diglucosyl-1,2 diisopentadecanoylglycerol <=> 24 CMP + 24 proton + Isopentadecanoyllipoteichoic acid (n=24), linked, unsubstituted  (cytosol)
   Genes: Q93_RS07130
   MetaNetX MNXR28752

54. Isopentadecanoyl-lipoteichoic acid synthesis n=24 unlinked D-alanine substituted (TECA3SI15)
   24 D-alanine + 24 ATP + Isopentadecanoyllipoteichoic acid (n=24), linked, unsubstituted => 24 AMP + 24 Water + Isopentadecanoyllipoteichoic acid (n=24), linked, D-alanine substituted + 24 Diphosphate  (cytosol)
   Genes: Q93_RS19415
   MetaNetX MNXR28779

55. isopentadecanoyl-lipoteichoic acid synthesis (n=24), linked, N-acetylglucosamine substituted (TECA5SI15), EC 2.7.8.-
   Isopentadecanoyllipoteichoic acid (n=24), linked, unsubstituted + 24 UDP-N-acetyl-alpha-D-glucosamine(2-) <=> 24 proton + Isopentadecanoyllipoteichoic acid (n=24), linked, N-acetyl-D-glucosamine + 24 UDP  (cytosol)
   Genes: Q93_RS05965
   MetaNetX MNXR67460

56. isohexadecanoyl-lipoteichoic acid synthesis (n=24), linked, unsubstituted (TECA1SI16), EC 2.7.8.12
   24 CDPglycerol + Diglucosyl-1,2 diisohexadecanoylglycerol <=> 24 CMP + 24 proton + Isohexadecanoyllipoteichoic acid (n=24), linked, unsubstituted  (cytosol)
   Genes: Q93_RS07130
   MetaNetX MNXR28754

57. Isohexadecanoyl-lipoteichoic acid synthesis n=24 unlinked D-alanine substituted (TECA3SI16)
   24 D-alanine + 24 ATP + Isohexadecanoyllipoteichoic acid (n=24), linked, unsubstituted => 24 AMP + 24 Water + Isohexadecanoyllipoteichoic acid (n=24), linked, D-alanine substituted + 24 Diphosphate  (cytosol)
   Genes: Q93_RS19415
   MetaNetX MNXR28781

58. isohexadecanoyl-lipoteichoic acid synthesis (n=24), linked, N-acetylglucosamine substituted (TECA5SI16), EC 2.7.8.-
   Isohexadecanoyllipoteichoic acid (n=24), linked, unsubstituted + 24 UDP-N-acetyl-alpha-D-glucosamine(2-) <=> 24 proton + Isohexadecanoyllipoteichoic acid (n=24), linked, N-acetyl-D-glucosamine + 24 UDP  (cytosol)
   Genes: Q93_RS05965
   MetaNetX MNXR67462

59. UDP-N-acetylenolpyruvoylglucosamine reductase (UAPGR), EC 1.1.1.158
   proton + Nicotinamide adenine dinucleotide phosphate - reduced + UDP-N-acetyl-3-O-(1-carboxyvinyl)-D-glucosamine => Nicotinamide adenine dinucleotide phosphate + UDP-N-acetylmuramate  (cytosol)
   Genes: Q93_RS19360
   MetaNetX MNXR55988

60. UDP-N-acetylmuramoyl-L-alanine synthetase (UAMAS), EC 6.3.2.8
   L-alanine + ATP + UDP-N-acetylmuramate => ADP + proton + hydrogenphosphate + UDP-N-acetylmuramoyl-L-alanine  (cytosol)
   Genes: Q93_RS04560
   MetaNetX MNXR55986

61. UDP-N-acetylmuramoyl-L-alanyl-D-glutamate synthetase (UAMAGS), EC 6.3.2.9
   ATP + D-Glutamate + UDP-N-acetylmuramoyl-L-alanine => ADP + proton + hydrogenphosphate + UDP-N-acetylmuramoyl-L-alanyl-D-glutamate  (cytosol)
   Genes: Q93_RS15765
   MetaNetX MNXR5205

62. UDP-N-acetylmuramoyl-L-alanyl-D-glutamyl-meso-2,6-diaminopimelate synthetase (UAAGDS), EC 6.3.2.13
   meso-2,6-Diaminoheptanedioate + ATP + UDP-N-acetylmuramoyl-L-alanyl-D-glutamate => ADP + proton + hydrogenphosphate + UDP-N-acetylmuramoyl-L-alanyl-D-gamma-glutamyl-meso-2,6-diaminopimelate  (cytosol)
   MetaNetX MNXR5186

63. UDP-N-acetylmuramoyl-L-alanyl-D-glutamyl-meso-2,6-diaminopimeloyl-D-alanyl-D-alanine synthetase (UGMDDS), EC 6.3.2.15
   D-Alanyl-D-alanine + ATP + UDP-N-acetylmuramoyl-L-alanyl-D-gamma-glutamyl-meso-2,6-diaminopimelate => ADP + proton + hydrogenphosphate + UDP-N-acetylmuramoyl-L-alanyl-D-glutamyl-meso-2,6-diaminopimeloyl-D-alanyl-D-alanine  (cytosol)
   MetaNetX MNXR5251

64. Undecaprenyl diphosphate synthase (UDCPDPS), EC 2.5.1.31
   Farnesyl diphosphate + 8 Isopentenyl diphosphate => 8 Diphosphate + Undecaprenyl diphosphate  (cytosol)
   Genes: Q93_RS07140
   MetaNetX MNXR55990

Genes: Q93_RS05965, Q93_RS19415, Q93_RS19430, Q93_RS19425, Q93_RS19420, Q93_RS12115, Q93_RS07130, Q93_RS14365, Q93_RS14360, 1151186.3.2636_5_4.peg, Q93_RS05790, Q93_RS08335, Q93_RS14420, Q93_RS15770, Q93_RS17245, Q93_RS11995, Q93_RS14890, 1151186.3.330_3.peg, Q93_RS05940, Q93_RS07090, Q93_RS05905, Q93_RS07095, Q93_RS05900, Q93_RS15760, Q93_RS15765, Q93_RS04560, Q93_RS19360, Q93_RS15525, Q93_RS06870, Q93_RS07140